Transport reactions in Homo sapiens (part 5 of 21)
Subsystem of blankName (saracardoso/Metabolic_Models), a genome-scale metabolic model of Homo sapiens. It holds 4034 reactions and 586 genes.

- cysteine [extracellular] + leucine [cytosol] + Na+ [extracellular] => cysteine [cytosol] + leucine [extracellular] + Na+ [cytosol]. MAR05715, encoded by SLC7A6. PMID 14770309, 14770310.
- cysteine [cytosol] + Na+ [extracellular] + tyrosine [extracellular] => cysteine [extracellular] + Na+ [cytosol] + tyrosine [cytosol]. MAR05699, encoded by SLC7A6. PMID 14770309, 14770310.
- cysteine [extracellular] + Na+ [extracellular] + proline [cytosol] => cysteine [cytosol] + Na+ [cytosol] + proline [extracellular]. MAR05716, encoded by SLC7A6. PMID 14770309, 14770310.
- cysteine [cytosol] + leucine [extracellular] + Na+ [extracellular] => cysteine [extracellular] + leucine [cytosol] + Na+ [cytosol]. MAR05730, encoded by SLC7A6. PMID 14770309, 14770310.
- cysteine [extracellular] + Na+ [extracellular] + valine [cytosol] => cysteine [cytosol] + Na+ [cytosol] + valine [extracellular]. MAR05718, encoded by SLC7A6. PMID 14770309, 14770310.
- cysteine [cytosol] + Na+ [extracellular] + proline [extracellular] => cysteine [extracellular] + Na+ [cytosol] + proline [cytosol]. MAR05745, encoded by SLC7A6. PMID 14770309, 14770310.
- cysteine [extracellular] + Na+ [extracellular] + threonine [cytosol] => cysteine [cytosol] + Na+ [cytosol] + threonine [extracellular]. MAR05719, encoded by SLC7A6 or SLC1A5 or SLC1A4 or SLC7A11. PMID 14770309, 14770310. Closed in the default model.
- cysteine [cytosol] + Na+ [extracellular] + valine [extracellular] => cysteine [extracellular] + Na+ [cytosol] + valine [cytosol]. MAR05775, encoded by SLC7A6. PMID 14770309, 14770310.
- cysteine [extracellular] + homoserine [cytosol] + Na+ [extracellular] => cysteine [cytosol] + homoserine [extracellular] + Na+ [cytosol]. MAR05720, encoded by SLC7A6. PMID 14770309, 14770310.
- cysteine [cytosol] + Na+ [extracellular] + threonine [extracellular] => cysteine [extracellular] + Na+ [cytosol] + threonine [cytosol]. MAR05790, encoded by SLC7A6 or SLC1A5 or SLC1A4. PMID 14770309, 14770310.
- cysteine [extracellular] + isoleucine [cytosol] + Na+ [extracellular] => cysteine [cytosol] + isoleucine [extracellular] + Na+ [cytosol]. MAR05721, encoded by SLC7A6. PMID 14770309, 14770310.
- cysteine [cytosol] + homoserine [extracellular] + Na+ [extracellular] => cysteine [extracellular] + homoserine [cytosol] + Na+ [cytosol]. MAR05805, encoded by SLC7A6. PMID 14770309, 14770310.
- cysteine [extracellular] + lysine [cytosol] + Na+ [extracellular] => cysteine [cytosol] + lysine [extracellular] + Na+ [cytosol]. MAR05867, encoded by SLC7A6. PMID 14770309, 14770310.
- cysteine [cytosol] + isoleucine [extracellular] + Na+ [extracellular] => cysteine [extracellular] + isoleucine [cytosol] + Na+ [cytosol]. MAR05820, encoded by SLC7A6. PMID 14770309, 14770310.
- cysteine [extracellular] + Na+ [extracellular] + ornithine [cytosol] => cysteine [cytosol] + Na+ [cytosol] + ornithine [extracellular]. MAR05869, encoded by SLC7A6. PMID 14770309, 14770310.
- cysteine [cytosol] + lysine [extracellular] => cysteine [extracellular] + lysine [cytosol]. MAR05915, encoded by SLC7A9 and SLC7A6 and SLC3A1. PMID 14770309, 14770310. Closed in the default model.
- cysteine [extracellular] + histidine [cytosol] + Na+ [extracellular] => cysteine [cytosol] + histidine [extracellular] + Na+ [cytosol]. MAR05870, encoded by SLC7A6. PMID 14770309, 14770310.
- cysteine [cytosol] + ornithine [extracellular] => cysteine [extracellular] + ornithine [cytosol]. MAR05947, encoded by SLC7A9 and SLC7A6 and SLC3A1. PMID 14770309, 14770310. Closed in the default model.
- cysteine [extracellular] + Na+ [extracellular] => cysteine [cytosol] + Na+ [cytosol]. MAR06377, encoded by SLC6A15 or SLC1A5 or SLC1A4 or SLC38A4 or SLC6A19 or SLC6A14. PMID 12845534, 10823827, 11452978, 15632147. Closed in the default model.
- cysteine [cytosol] + histidine [extracellular] => cysteine [extracellular] + histidine [cytosol]. MAR05963, encoded by SLC7A9 and SLC7A6 and SLC3A1. PMID 14770309, 14770310. Closed in the default model.
- chloride [extracellular] + cysteine [extracellular] + 2 Na+ [extracellular] => chloride [cytosol] + cysteine [cytosol] + 2 Na+ [cytosol]. MAR09599, encoded by SLC6A9 or SLC6A14. Closed in the default model.
- cysteine [cytosol] => cysteine [mitochondria]. MAR05121, no gene assigned. PMID 911815, 12930836, 16288981.
- cysteine [extracellular] + H+ [cytosol] + Na+ [extracellular] => cysteine [cytosol] + H+ [extracellular] + Na+ [cytosol]. Transport of L-Cysteine with Symport of Sodium And Antiport of Proton by Snat5 Transporter, encoded by SLC38A5. PMID 12845534, 4652039, 18195088. Closed in the default model.
- chloride [extracellular] + cysteine [extracellular] + Na+ [extracellular] => chloride [cytosol] + cysteine [cytosol] + Na+ [cytosol]. Cysteine Transport by B0At3, encoded by CLTRN and SLC6A18. Closed in the default model.
- histidine [cytosol] => histidine [extracellular]. MAR05070, encoded by (SLC7A8 and SLC3A2) or SLC7A2 or SLC7A5 or SLC36A1 or SLC7A1 or SLC43A1 or SLC7A7 or SLC7A3 or SLC43A2. PMID 14770310, 11004451, 15465786, 16082501, 17466261, 7718542, 10049700, 10072483, 10391915, 10574970, 11311135, 11389679, 11557028, 11564694, 11742812, 11827462, 12117417, 12824232, 14574404, 7690540, 9751058, 9759917, 12883891, 16288981, 1904693, 4424190, 6432599, 9868191. Closed in the default model.
- histidine [extracellular] + Na+ [extracellular] => histidine [cytosol] + Na+ [cytosol]. MAR05333, encoded by SLC38A2 or SLC38A4 or SLC6A14. PMID 10823827, 12845534.
- histidine [cytosol] + lysine [extracellular] <=> histidine [extracellular] + lysine [cytosol]. MAR05580, encoded by SLC7A6 or SLC7A5. PMID 14770309, 14770310.
- H+ [cytosol] + histidine [extracellular] + 2 Na+ [extracellular] => H+ [extracellular] + histidine [cytosol] + 2 Na+ [cytosol]. MAR05335, encoded by SLC38A3. Closed in the default model.
- histidine [cytosol] + ornithine [extracellular] <=> histidine [extracellular] + ornithine [cytosol]. MAR05585, encoded by SLC7A6 or SLC7A5. PMID 14770309, 14770310.
- glycine [cytosol] + histidine [extracellular] => glycine [extracellular] + histidine [cytosol]. MAR05955, encoded by SLC7A9 and SLC7A6 and SLC3A1. PMID 14770309, 14770310. Closed in the default model.
- glycine [extracellular] + Na+ [extracellular] + serine [cytosol] => glycine [cytosol] + Na+ [cytosol] + serine [extracellular]. MAR05589, encoded by SLC7A6 or SLC7A5. PMID 14770309, 14770310.
- glycine [cytosol] + Na+ [extracellular] + serine [extracellular] => glycine [extracellular] + Na+ [cytosol] + serine [cytosol]. MAR05632, encoded by SLC7A6 or SLC7A5. PMID 14770309, 14770310.
- glycine [extracellular] + methionine [cytosol] + Na+ [extracellular] => glycine [cytosol] + methionine [extracellular] + Na+ [cytosol]. MAR05590, encoded by SLC7A6 or SLC7A5. PMID 14770309, 14770310.
- glycine [cytosol] + methionine [extracellular] + Na+ [extracellular] => glycine [extracellular] + methionine [cytosol] + Na+ [cytosol]. MAR05647, encoded by SLC7A6 or SLC7A5. PMID 14770309, 14770310.
- glycine [extracellular] + Na+ [extracellular] + tryptophan [cytosol] => glycine [cytosol] + Na+ [cytosol] + tryptophan [extracellular]. MAR05591, encoded by SLC7A6 or SLC7A5. PMID 14770309, 14770310.
- glycine [cytosol] + Na+ [extracellular] + tryptophan [extracellular] => glycine [extracellular] + Na+ [cytosol] + tryptophan [cytosol]. MAR05662, encoded by SLC7A6 or SLC7A5. PMID 14770309, 14770310.
- glycine [extracellular] + Na+ [extracellular] + phenylalanine [cytosol] => glycine [cytosol] + Na+ [cytosol] + phenylalanine [extracellular]. MAR05592, encoded by SLC7A6 or SLC7A5. PMID 14770309, 14770310.
- glycine [cytosol] + Na+ [extracellular] + phenylalanine [extracellular] => glycine [extracellular] + Na+ [cytosol] + phenylalanine [cytosol]. MAR05677, encoded by SLC7A6. PMID 14770309, 14770310.
- glycine [extracellular] + Na+ [extracellular] + tyrosine [cytosol] => glycine [cytosol] + Na+ [cytosol] + tyrosine [extracellular]. MAR05593, encoded by SLC7A6 or SLC7A5. PMID 14770309, 14770310.
- glycine [cytosol] + Na+ [extracellular] + tyrosine [extracellular] => glycine [extracellular] + Na+ [cytosol] + tyrosine [cytosol]. MAR05692, encoded by SLC7A6. PMID 14770309, 14770310.
- glycine [extracellular] + leucine [cytosol] + Na+ [extracellular] => glycine [cytosol] + leucine [extracellular] + Na+ [cytosol]. MAR05595, encoded by SLC7A6 or SLC7A5. PMID 14770309, 14770310.
- glycine [cytosol] + leucine [extracellular] + Na+ [extracellular] => glycine [extracellular] + leucine [cytosol] + Na+ [cytosol]. MAR05722, encoded by SLC7A6. PMID 14770309, 14770310.
- glycine [extracellular] + Na+ [extracellular] + proline [cytosol] => glycine [cytosol] + Na+ [cytosol] + proline [extracellular]. MAR05596, encoded by SLC7A6 or SLC7A5. PMID 14770309, 14770310.
- glycine [cytosol] + Na+ [extracellular] + proline [extracellular] => glycine [extracellular] + Na+ [cytosol] + proline [cytosol]. MAR05737, encoded by SLC7A6. PMID 14770309, 14770310.
- glycine [extracellular] + Na+ [extracellular] + valine [cytosol] => glycine [cytosol] + Na+ [cytosol] + valine [extracellular]. MAR05598, encoded by SLC7A6 or SLC7A5. PMID 14770309, 14770310.
- glycine [cytosol] + Na+ [extracellular] + valine [extracellular] => glycine [extracellular] + Na+ [cytosol] + valine [cytosol]. MAR05767, encoded by SLC7A6. PMID 14770309, 14770310.
- glycine [extracellular] + Na+ [extracellular] + threonine [cytosol] => glycine [cytosol] + Na+ [cytosol] + threonine [extracellular]. MAR05599, encoded by SLC7A6 or SLC7A5. PMID 14770309, 14770310.
- glycine [cytosol] + Na+ [extracellular] + threonine [extracellular] => glycine [extracellular] + Na+ [cytosol] + threonine [cytosol]. MAR05782, encoded by SLC7A6. PMID 14770309, 14770310.
- glycine [extracellular] + homoserine [cytosol] + Na+ [extracellular] => glycine [cytosol] + homoserine [extracellular] + Na+ [cytosol]. MAR05600, encoded by SLC7A6 or SLC7A5. PMID 14770309, 14770310.
- glycine [cytosol] + homoserine [extracellular] + Na+ [extracellular] => glycine [extracellular] + homoserine [cytosol] + Na+ [cytosol]. MAR05797, encoded by SLC7A6. PMID 14770309, 14770310.
- glycine [extracellular] + isoleucine [cytosol] + Na+ [extracellular] => glycine [cytosol] + isoleucine [extracellular] + Na+ [cytosol]. MAR05601, encoded by SLC7A6 or SLC7A5. PMID 14770309, 14770310.
- glycine [cytosol] + isoleucine [extracellular] + Na+ [extracellular] => glycine [extracellular] + isoleucine [cytosol] + Na+ [cytosol]. MAR05812, encoded by SLC7A6. PMID 14770309, 14770310.
- glycine [extracellular] + lysine [cytosol] + Na+ [extracellular] => glycine [cytosol] + lysine [extracellular] + Na+ [cytosol]. MAR05827, encoded by SLC7A6. PMID 14770309, 14770310.
- glycine [cytosol] + lysine [extracellular] => glycine [extracellular] + lysine [cytosol]. MAR05907, encoded by SLC7A9 and SLC7A6 and SLC3A1. PMID 14770309, 14770310. Closed in the default model.
- glycine [extracellular] + Na+ [extracellular] + ornithine [cytosol] => glycine [cytosol] + Na+ [cytosol] + ornithine [extracellular]. MAR05829, encoded by SLC7A6. PMID 14770309, 14770310.
- glycine [cytosol] + ornithine [extracellular] => glycine [extracellular] + ornithine [cytosol]. MAR05939, encoded by SLC7A9 and SLC7A6 and SLC3A1. PMID 14770309, 14770310. Closed in the default model.
- glycine [extracellular] + histidine [cytosol] + Na+ [extracellular] => glycine [cytosol] + histidine [extracellular] + Na+ [cytosol]. MAR05830, encoded by SLC7A6. PMID 14770309, 14770310.
- ATP [cytosol] + 3 glycine [cytosol] + H2O [cytosol] => ADP [cytosol] + 3 glycine [extracellular] + H+ [cytosol] + Pi [cytosol]. MAR07737, encoded by SLC32A1. Closed in the default model.
- glycine [extracellular] + H+ [extracellular] => glycine [cytosol] + H+ [cytosol]. MAR06371, encoded by SLC36A1 or SLC36A4 or SLC36A3 or SLC36A2. PMID 12748860. Closed in the default model.
- glycine [cytosol] <=> glycine [mitochondria]. MAR05124, encoded by SLC25A38. PMID 27476175.
- glycine [cytosol] <=> glycine [peroxisome]. MAR03848, no gene assigned.
- glycine [lysosome] + H+ [lysosome] <=> glycine [cytosol] + H+ [cytosol]. Transport of Glycine   via Proton Symport, Reversible, Lysosomal (EC 2.7.1.31), encoded by SLC36A1. PMID 11390972, 11959859.
- ATP [cytosol] + glycine [cytosol] + H2O [cytosol] => ADP [cytosol] + glycine [extracellular] + H+ [cytosol] + Pi [cytosol]. Secretion of Glycine  via Secretory Vesicle (ATP Driven), encoded by SLC32A1. PMID 12750892, 15383652. Closed in the default model.
- D-alanine [cytosol] + glycine [extracellular] => D-alanine [extracellular] + glycine [cytosol]. MAR07644, encoded by SLC7A10 and SLC3A2. Closed in the default model.
- D-alanine [cytosol] + glutamine [extracellular] <=> D-alanine [extracellular] + glutamine [cytosol]. MAR07643, encoded by SLC7A10 and SLC3A2.
- D-alanine [extracellular] + H+ [extracellular] => D-alanine [cytosol] + H+ [cytosol]. MAR07645, encoded by SLC36A1. Closed in the default model.
- D-alanine [cytosol] => D-alanine [peroxisome]. MAR07646, encoded by SLC36A1. Closed in the default model.
- D-alanine [extracellular] => D-alanine [cytosol]. MAR09190, encoded by SLC7A10 and SLC3A2. Closed in the default model.
- glutamine [cytosol] + leucine [extracellular] + Na+ [extracellular] => glutamine [extracellular] + leucine [cytosol] + Na+ [cytosol]. MAR05724, encoded by SLC7A6. PMID 14770309, 14770310.
- glutamine [extracellular] + leucine [cytosol] + Na+ [extracellular] => glutamine [cytosol] + leucine [extracellular] + Na+ [cytosol]. MAR05625, encoded by SLC7A6 or SLC7A5. PMID 14770309, 14770310.
- glutamine [cytosol] + Na+ [extracellular] + proline [extracellular] => glutamine [extracellular] + Na+ [cytosol] + proline [cytosol]. MAR05739, encoded by SLC7A6. PMID 14770309, 14770310.
- glutamine [extracellular] + Na+ [extracellular] + proline [cytosol] => glutamine [cytosol] + Na+ [cytosol] + proline [extracellular]. MAR05626, encoded by SLC7A6 or SLC7A5. PMID 14770309, 14770310.
- glutamine [cytosol] + Na+ [extracellular] + valine [extracellular] => glutamine [extracellular] + Na+ [cytosol] + valine [cytosol]. MAR05769, encoded by SLC7A6. PMID 14770309, 14770310.
- glutamine [extracellular] + Na+ [extracellular] + valine [cytosol] => glutamine [cytosol] + Na+ [cytosol] + valine [extracellular]. MAR05628, encoded by SLC7A6 or SLC7A5. PMID 14770309, 14770310.
- glutamine [cytosol] + Na+ [extracellular] + threonine [extracellular] => glutamine [extracellular] + Na+ [cytosol] + threonine [cytosol]. MAR05784, encoded by SLC7A6 or SLC1A5. PMID 14770309, 14770310.
- glutamine [extracellular] + Na+ [extracellular] + threonine [cytosol] => glutamine [cytosol] + Na+ [cytosol] + threonine [extracellular]. MAR05629, encoded by SLC7A6 or SLC1A5. PMID 14770309, 14770310.
- glutamine [cytosol] + homoserine [extracellular] + Na+ [extracellular] => glutamine [extracellular] + homoserine [cytosol] + Na+ [cytosol]. MAR05799, encoded by SLC7A6. PMID 14770309, 14770310.
- glutamine [extracellular] + homoserine [cytosol] + Na+ [extracellular] => glutamine [cytosol] + homoserine [extracellular] + Na+ [cytosol]. MAR05630, encoded by SLC7A6 or SLC7A5. PMID 14770309, 14770310.
- glutamine [cytosol] + isoleucine [extracellular] + Na+ [extracellular] => glutamine [extracellular] + isoleucine [cytosol] + Na+ [cytosol]. MAR05814, encoded by SLC7A6. PMID 14770309, 14770310.
- glutamine [extracellular] + isoleucine [cytosol] + Na+ [extracellular] => glutamine [cytosol] + isoleucine [extracellular] + Na+ [cytosol]. MAR05631, encoded by SLC7A6 or SLC7A5. PMID 14770309, 14770310.
- glutamine [cytosol] + lysine [extracellular] => glutamine [extracellular] + lysine [cytosol]. MAR05909, encoded by SLC7A9 and SLC7A6 and SLC3A1. PMID 14770309, 14770310. Closed in the default model.
- glutamine [extracellular] + lysine [cytosol] + Na+ [extracellular] => glutamine [cytosol] + lysine [extracellular] + Na+ [cytosol]. MAR05837, encoded by SLC7A6. PMID 14770309, 14770310.
- glutamine [cytosol] + ornithine [extracellular] => glutamine [extracellular] + ornithine [cytosol]. MAR05941, encoded by SLC7A9 and SLC7A6 and SLC3A1. PMID 14770309, 14770310. Closed in the default model.
- glutamine [extracellular] + Na+ [extracellular] + ornithine [cytosol] => glutamine [cytosol] + Na+ [cytosol] + ornithine [extracellular]. MAR05839, encoded by SLC7A6. PMID 14770309, 14770310.
- glutamine [cytosol] + histidine [extracellular] => glutamine [extracellular] + histidine [cytosol]. MAR05957, encoded by SLC7A9 and SLC7A6 and SLC3A1. PMID 14770309, 14770310. Closed in the default model.
- glutamine [extracellular] + histidine [cytosol] + Na+ [extracellular] => glutamine [cytosol] + histidine [extracellular] + Na+ [cytosol]. MAR05840, encoded by SLC7A6. PMID 14770309, 14770310.
- glutamine [cytosol] + H+ [inner mitochondria] => glutamine [mitochondria] + H+ [mitochondria]. MAR05101, no gene assigned. PMID 11004451, 2015813.
- glutamine [mitochondria] + H+ [inner mitochondria] => glutamine [cytosol] + H+ [mitochondria]. MAR05102, no gene assigned. Closed in the default model.
- glutamine [cytosol] => glutamine [mitochondria]. L-Glutamine Transport via Electroneutral Transporter, no gene assigned. Closed in the default model.
- histidine [extracellular] + serine [cytosol] => histidine [cytosol] + serine [extracellular]. MAR05958, encoded by SLC7A9 and SLC7A6 and SLC3A1. PMID 14770309, 14770310. Closed in the default model.
- histidine [cytosol] + Na+ [extracellular] + serine [extracellular] => histidine [extracellular] + Na+ [cytosol] + serine [cytosol]. MAR05845, encoded by SLC7A6. PMID 14770309, 14770310.
- histidine [extracellular] + methionine [cytosol] => histidine [cytosol] + methionine [extracellular]. MAR05959, encoded by SLC7A9 and SLC7A6 and SLC3A1. PMID 14770309, 14770310. Closed in the default model.
- histidine [cytosol] + methionine [extracellular] + Na+ [extracellular] => histidine [extracellular] + methionine [cytosol] + Na+ [cytosol]. MAR05850, encoded by SLC7A6. PMID 14770309, 14770310.
- histidine [extracellular] + tryptophan [cytosol] => histidine [cytosol] + tryptophan [extracellular]. MAR05960, encoded by SLC7A9 and SLC7A6 and SLC3A1. PMID 14770309, 14770310. Closed in the default model.
- histidine [cytosol] + Na+ [extracellular] + tryptophan [extracellular] => histidine [extracellular] + Na+ [cytosol] + tryptophan [cytosol]. MAR05855, encoded by SLC7A6. PMID 14770309, 14770310.
- histidine [extracellular] + phenylalanine [cytosol] => histidine [cytosol] + phenylalanine [extracellular]. MAR05961, encoded by SLC7A9 and SLC7A6 and SLC3A1. PMID 14770309, 14770310. Closed in the default model.
- histidine [cytosol] + Na+ [extracellular] + phenylalanine [extracellular] => histidine [extracellular] + Na+ [cytosol] + phenylalanine [cytosol]. MAR05860, encoded by SLC7A6. PMID 14770309, 14770310.
- histidine [extracellular] + tyrosine [cytosol] => histidine [cytosol] + tyrosine [extracellular]. MAR05962, encoded by SLC7A9 and SLC7A6 and SLC3A1. PMID 14770309, 14770310. Closed in the default model.
- histidine [cytosol] + Na+ [extracellular] + tyrosine [extracellular] => histidine [extracellular] + Na+ [cytosol] + tyrosine [cytosol]. MAR05865, encoded by SLC7A6. PMID 14770309, 14770310.
- histidine [extracellular] + leucine [cytosol] => histidine [cytosol] + leucine [extracellular]. MAR05964, encoded by SLC7A9 and SLC7A6 and SLC3A1. PMID 14770309, 14770310. Closed in the default model.
- histidine [cytosol] + leucine [extracellular] + Na+ [extracellular] => histidine [extracellular] + leucine [cytosol] + Na+ [cytosol]. MAR05875, encoded by SLC7A6. PMID 14770309, 14770310.
- histidine [extracellular] + proline [cytosol] => histidine [cytosol] + proline [extracellular]. MAR05965, encoded by SLC7A9 and SLC7A6 and SLC3A1. PMID 14770309, 14770310. Closed in the default model.
- histidine [cytosol] + Na+ [extracellular] + proline [extracellular] => histidine [extracellular] + Na+ [cytosol] + proline [cytosol]. MAR05880, encoded by SLC7A6. PMID 14770309, 14770310.
- histidine [extracellular] + valine [cytosol] => histidine [cytosol] + valine [extracellular]. MAR05967, encoded by SLC7A9 and SLC7A6 and SLC3A1. PMID 14770309, 14770310. Closed in the default model.
- histidine [cytosol] + Na+ [extracellular] + valine [extracellular] => histidine [extracellular] + Na+ [cytosol] + valine [cytosol]. MAR05890, encoded by SLC7A6. PMID 14770309, 14770310.
- histidine [extracellular] + threonine [cytosol] => histidine [cytosol] + threonine [extracellular]. MAR05968, encoded by SLC7A9 and SLC7A6 and SLC3A1. PMID 14770309, 14770310. Closed in the default model.
- histidine [cytosol] + Na+ [extracellular] + threonine [extracellular] => histidine [extracellular] + Na+ [cytosol] + threonine [cytosol]. MAR05895, encoded by SLC7A6. PMID 14770309, 14770310.
- histidine [extracellular] + homoserine [cytosol] => histidine [cytosol] + homoserine [extracellular]. MAR05969, encoded by SLC7A9 and SLC7A6 and SLC3A1. PMID 14770309, 14770310. Closed in the default model.
- histidine [cytosol] + homoserine [extracellular] + Na+ [extracellular] => histidine [extracellular] + homoserine [cytosol] + Na+ [cytosol]. MAR05900, encoded by SLC7A6. PMID 14770309, 14770310.
- histidine [extracellular] + isoleucine [cytosol] => histidine [cytosol] + isoleucine [extracellular]. MAR05970, encoded by SLC7A9 and SLC7A6 and SLC3A1. PMID 14770309, 14770310. Closed in the default model.
- histidine [cytosol] + isoleucine [extracellular] + Na+ [extracellular] => histidine [extracellular] + isoleucine [cytosol] + Na+ [cytosol]. MAR05905, encoded by SLC7A6. PMID 14770309, 14770310.
- H+ [cytosol] + histidine [extracellular] + Na+ [extracellular] => H+ [extracellular] + histidine [cytosol] + Na+ [cytosol]. MAR06384, encoded by SLC38A5 or SLC38A2 or SLC6A14. PMID 12845534. Closed in the default model.
- H+ [cytosol] + histidine [cytosol] + lysine [mitochondria] => H+ [mitochondria] + histidine [mitochondria] + lysine [cytosol]. MAR06303, encoded by SLC25A2. PMID 14598172. Closed in the default model.
- histidine [mitochondria] + lysine [cytosol] + H+ [inner mitochondria] => H+ [mitochondria] + histidine [cytosol] + lysine [mitochondria]. MAR06304, encoded by SLC25A2. PMID 14598172. Closed in the default model.
- H+ [cytosol] + histidine [cytosol] + ornithine [mitochondria] => H+ [mitochondria] + histidine [mitochondria] + ornithine [cytosol]. MAR06313, encoded by SLC25A15 or SLC25A2. PMID 14598172. Closed in the default model.
- histidine [mitochondria] + ornithine [cytosol] + H+ [inner mitochondria] => H+ [mitochondria] + histidine [cytosol] + ornithine [mitochondria]. MAR06314, encoded by SLC25A15 or SLC25A2. PMID 14598172. Closed in the default model.
- citrulline [mitochondria] + histidine [cytosol] + H+ [inner mitochondria] => citrulline [cytosol] + H+ [mitochondria] + histidine [mitochondria]. MAR06316, encoded by SLC25A2. PMID 14598172. Closed in the default model.
- citrulline [cytosol] + H+ [cytosol] + lysine [mitochondria] => citrulline [mitochondria] + H+ [mitochondria] + lysine [cytosol]. MAR06305, encoded by SLC25A2. PMID 14598172. Closed in the default model.
- citrulline [mitochondria] + lysine [cytosol] + H+ [inner mitochondria] => citrulline [cytosol] + H+ [mitochondria] + lysine [mitochondria]. MAR06306, encoded by SLC25A2. PMID 14598172. Closed in the default model.
- citrulline [cytosol] + histidine [mitochondria] + H+ [inner mitochondria] => citrulline [mitochondria] + H+ [mitochondria] + histidine [cytosol]. MAR06315, encoded by SLC25A2. PMID 14598172. Closed in the default model.
- citrulline [mitochondria] + ornithine [cytosol] + H+ [inner mitochondria] => citrulline [cytosol] + H+ [mitochondria] + ornithine [mitochondria]. MAR06317, encoded by SLC25A15 or SLC25A2. PMID 14598172. Closed in the default model.
- citrulline [cytosol] + H+ [cytosol] + ornithine [mitochondria] => citrulline [mitochondria] + H+ [mitochondria] + ornithine [cytosol]. MAR06318, encoded by SLC25A15 or SLC25A2. PMID 14598172. Closed in the default model.
- citrulline [mitochondria] + H+ [inner mitochondria] => citrulline [cytosol] + H+ [mitochondria]. MAR06327, encoded by SLC25A15 or SLC25A2. PMID 14598172, 8132483. Closed in the default model.
- citrulline [cytosol] + ornithine [extracellular] => citrulline [extracellular] + ornithine [cytosol]. Amino Acid-Polyamine-Organocation (Apc) Tcdb:2.A.3.8.15, encoded by SLC7A9. PMID 14770309, 14770310. Closed in the default model.
- lysine [cytosol] + ornithine [extracellular] <=> lysine [extracellular] + ornithine [cytosol]. MAR05579, encoded by SLC7A6 or SLC7A5. PMID 14770309, 14770310.
- lysine [extracellular] => lysine [cytosol]. MAR05071, encoded by SLC7A2 or SLC38A4 or SLC7A1 or SLC7A3. PMID 17466261, 7718542, 10049700, 10072483, 10391915, 10574970, 11004451, 11311135, 11389679, 11557028, 11564694, 11742812, 11827462, 12117417, 12824232, 14574404, 14770310, 7690540, 9751058, 9759917, 12883891, 16288981, 1904693, 4424190, 6432599, 9868191, 15465786, 16082501. Closed in the default model.
- lysine [cytosol] + Na+ [extracellular] + serine [extracellular] => lysine [extracellular] + Na+ [cytosol] + serine [cytosol]. MAR05842, encoded by SLC7A6 or SLC3A1 or SLC7A7. PMID 14770309, 14770310. Closed in the default model.
- lysine [extracellular] + serine [cytosol] => lysine [cytosol] + serine [extracellular]. MAR05910, encoded by SLC7A9 and SLC7A6 and SLC3A1. PMID 14770309, 14770310. Closed in the default model.
- lysine [cytosol] + methionine [extracellular] + Na+ [extracellular] => lysine [extracellular] + methionine [cytosol] + Na+ [cytosol]. MAR05847, encoded by SLC7A6. PMID 14770309, 14770310.
- lysine [extracellular] + methionine [cytosol] => lysine [cytosol] + methionine [extracellular]. MAR05911, encoded by SLC7A9 and SLC7A6 and SLC3A1. PMID 14770309, 14770310. Closed in the default model.
- lysine [cytosol] + Na+ [extracellular] + tryptophan [extracellular] => lysine [extracellular] + Na+ [cytosol] + tryptophan [cytosol]. MAR05852, encoded by SLC7A6. PMID 14770309, 14770310.
- lysine [extracellular] + tryptophan [cytosol] => lysine [cytosol] + tryptophan [extracellular]. MAR05912, encoded by SLC7A9 and SLC7A6 and SLC3A1. PMID 14770309, 14770310. Closed in the default model.
- lysine [cytosol] + Na+ [extracellular] + phenylalanine [extracellular] => lysine [extracellular] + Na+ [cytosol] + phenylalanine [cytosol]. MAR05857, encoded by SLC7A6. PMID 14770309, 14770310.
- lysine [extracellular] + phenylalanine [cytosol] => lysine [cytosol] + phenylalanine [extracellular]. MAR05913, encoded by SLC7A9 and SLC7A6 and SLC3A1. PMID 14770309, 14770310. Closed in the default model.
- lysine [cytosol] + Na+ [extracellular] + tyrosine [extracellular] => lysine [extracellular] + Na+ [cytosol] + tyrosine [cytosol]. MAR05862, encoded by SLC7A6. PMID 14770309, 14770310.
- lysine [extracellular] + tyrosine [cytosol] => lysine [cytosol] + tyrosine [extracellular]. MAR05914, encoded by SLC7A9 and SLC7A6 and SLC3A1. PMID 14770309, 14770310. Closed in the default model.
- leucine [extracellular] + lysine [cytosol] + Na+ [extracellular] => leucine [cytosol] + lysine [extracellular] + Na+ [cytosol]. MAR05872, encoded by SLC7A6. PMID 14770309, 14770310.
- leucine [cytosol] => leucine [extracellular]. MAR05085, encoded by (SLC7A8 and SLC3A2) or SLC7A2 or SLC7A5 or SLC36A1 or SLC7A1 or SLC43A1 or SLC7A7 or SLC7A3 or SLC43A2. PMID 12930836, 16288981, 911815, 10049700, 10574970, 11389679, 11557028, 11564694, 12824232, 14574404. Closed in the default model.
- leucine [extracellular] + Na+ [extracellular] => leucine [cytosol] + Na+ [cytosol]. MAR05315, encoded by SLC7A2 or SLC6A15 or SLC38A1 or SLC38A2 or SLC38A4 or SLC7A1 or SLC7A3 or SLC3A2 or SLC6A19 or SLC6A14. PMID 12930836, 17322374. Closed in the default model.
- leucine [cytosol] + serine [extracellular] <=> leucine [extracellular] + serine [cytosol]. MAR05505, encoded by SLC7A5. PMID 14770309, 14770310.
- leucine [cytosol] + methionine [extracellular] <=> leucine [extracellular] + methionine [cytosol]. MAR05516, encoded by SLC7A5 and SLC3A2. PMID 14770309, 14770310.
- leucine [cytosol] + tryptophan [extracellular] <=> leucine [extracellular] + tryptophan [cytosol]. MAR05526, encoded by SLC7A5. PMID 14770309, 14770310.
- leucine [cytosol] + phenylalanine [extracellular] <=> leucine [extracellular] + phenylalanine [cytosol]. MAR05535, encoded by SLC7A5 or ABCA1. PMID 14770309, 14770310.
- leucine [cytosol] + tyrosine [extracellular] <=> leucine [extracellular] + tyrosine [cytosol]. MAR05543, encoded by SLC7A5. PMID 14770309, 14770310.
- leucine [cytosol] + proline [extracellular] <=> leucine [extracellular] + proline [cytosol]. MAR05557, encoded by SLC7A5. PMID 14770309, 14770310.
- leucine [cytosol] + valine [extracellular] <=> leucine [extracellular] + valine [cytosol]. MAR05559, encoded by SLC7A5. PMID 14770309, 14770310.
- leucine [cytosol] + threonine [extracellular] <=> leucine [extracellular] + threonine [cytosol]. MAR05560, encoded by SLC7A5. PMID 14770309, 14770310.
- homoserine [cytosol] + leucine [extracellular] <=> homoserine [extracellular] + leucine [cytosol]. MAR05561, encoded by SLC7A5. PMID 14770309, 14770310.
- homoserine [cytosol] + serine [extracellular] <=> homoserine [extracellular] + serine [cytosol]. MAR05510, encoded by SLC7A5. PMID 14770309, 14770310.
- homoserine [cytosol] + methionine [extracellular] <=> homoserine [extracellular] + methionine [cytosol]. MAR05521, encoded by SLC7A5. PMID 14770309, 14770310.
- homoserine [cytosol] + tryptophan [extracellular] <=> homoserine [extracellular] + tryptophan [cytosol]. MAR05531, encoded by SLC7A5 or ABCA1. PMID 14770309, 14770310.
- homoserine [cytosol] + phenylalanine [extracellular] <=> homoserine [extracellular] + phenylalanine [cytosol]. MAR05540, encoded by SLC7A5 or ABCA1. PMID 14770309, 14770310.
- homoserine [cytosol] + tyrosine [extracellular] <=> homoserine [extracellular] + tyrosine [cytosol]. MAR05548, encoded by SLC7A5. PMID 14770309, 14770310.
- homoserine [cytosol] + proline [extracellular] <=> homoserine [extracellular] + proline [cytosol]. MAR05566, encoded by SLC7A5. PMID 14770309, 14770310.
- homoserine [cytosol] + valine [extracellular] <=> homoserine [extracellular] + valine [cytosol]. MAR05573, encoded by SLC7A5. PMID 14770309, 14770310.
- homoserine [cytosol] + threonine [extracellular] <=> homoserine [extracellular] + threonine [cytosol]. MAR05575, encoded by SLC7A5. PMID 14770309, 14770310.
- homoserine [cytosol] + isoleucine [extracellular] <=> homoserine [extracellular] + isoleucine [cytosol]. MAR05577, encoded by SLC7A5. PMID 14770309, 14770310.
- homoserine [extracellular] + Na+ [extracellular] + serine [cytosol] => homoserine [cytosol] + Na+ [cytosol] + serine [extracellular]. MAR05800, encoded by SLC7A6. PMID 14770309, 14770310.
- homoserine [cytosol] => homoserine [extracellular]. MAR05441, encoded by SLC43A1. PMID 12930836, 16288981, 911815, 10049700, 10574970, 11389679, 11557028, 11564694, 12824232, 14574404. Closed in the default model.
- homoserine [extracellular] + methionine [cytosol] + Na+ [extracellular] => homoserine [cytosol] + methionine [extracellular] + Na+ [cytosol]. MAR05801, encoded by SLC7A6. PMID 14770309, 14770310.
- homoserine [cytosol] + Na+ [extracellular] + serine [extracellular] => homoserine [extracellular] + Na+ [cytosol] + serine [cytosol]. MAR05645, encoded by SLC7A6 or SLC7A5. PMID 14770309, 14770310.
- homoserine [extracellular] + Na+ [extracellular] + tryptophan [cytosol] => homoserine [cytosol] + Na+ [cytosol] + tryptophan [extracellular]. MAR05802, encoded by SLC7A6. PMID 14770309, 14770310.
- homoserine [cytosol] + methionine [extracellular] + Na+ [extracellular] => homoserine [extracellular] + methionine [cytosol] + Na+ [cytosol]. MAR05660, encoded by SLC7A6 or SLC7A5. PMID 14770309, 14770310.
- homoserine [extracellular] + Na+ [extracellular] + phenylalanine [cytosol] => homoserine [cytosol] + Na+ [cytosol] + phenylalanine [extracellular]. MAR05803, encoded by SLC7A6. PMID 14770309, 14770310.
- homoserine [cytosol] + Na+ [extracellular] + tryptophan [extracellular] => homoserine [extracellular] + Na+ [cytosol] + tryptophan [cytosol]. MAR05675, encoded by SLC7A6 or SLC7A5. PMID 14770309, 14770310.
- homoserine [extracellular] + Na+ [extracellular] + tyrosine [cytosol] => homoserine [cytosol] + Na+ [cytosol] + tyrosine [extracellular]. MAR05804, encoded by SLC7A6. PMID 14770309, 14770310.
- homoserine [cytosol] + Na+ [extracellular] + phenylalanine [extracellular] => homoserine [extracellular] + Na+ [cytosol] + phenylalanine [cytosol]. MAR05690, encoded by SLC7A6. PMID 14770309, 14770310.
- homoserine [extracellular] + leucine [cytosol] + Na+ [extracellular] => homoserine [cytosol] + leucine [extracellular] + Na+ [cytosol]. MAR05806, encoded by SLC7A6. PMID 14770309, 14770310.
- homoserine [cytosol] + Na+ [extracellular] + tyrosine [extracellular] => homoserine [extracellular] + Na+ [cytosol] + tyrosine [cytosol]. MAR05705, encoded by SLC7A6. PMID 14770309, 14770310.
- homoserine [extracellular] + Na+ [extracellular] + proline [cytosol] => homoserine [cytosol] + Na+ [cytosol] + proline [extracellular]. MAR05807, encoded by SLC7A6. PMID 14770309, 14770310.
- homoserine [cytosol] + leucine [extracellular] + Na+ [extracellular] => homoserine [extracellular] + leucine [cytosol] + Na+ [cytosol]. MAR05735, encoded by SLC7A6. PMID 14770309, 14770310.
- homoserine [extracellular] + Na+ [extracellular] + valine [cytosol] => homoserine [cytosol] + Na+ [cytosol] + valine [extracellular]. MAR05809, encoded by SLC7A6. PMID 14770309, 14770310.
- homoserine [cytosol] + Na+ [extracellular] + proline [extracellular] => homoserine [extracellular] + Na+ [cytosol] + proline [cytosol]. MAR05750, encoded by SLC7A6. PMID 14770309, 14770310.
- homoserine [extracellular] + Na+ [extracellular] + threonine [cytosol] => homoserine [cytosol] + Na+ [cytosol] + threonine [extracellular]. MAR05810, encoded by SLC7A6. PMID 14770309, 14770310.
- homoserine [cytosol] + Na+ [extracellular] + valine [extracellular] => homoserine [extracellular] + Na+ [cytosol] + valine [cytosol]. MAR05780, encoded by SLC7A6. PMID 14770309, 14770310.
- homoserine [extracellular] + isoleucine [cytosol] + Na+ [extracellular] => homoserine [cytosol] + isoleucine [extracellular] + Na+ [cytosol]. MAR05811, encoded by SLC7A6. PMID 14770309, 14770310.
- homoserine [cytosol] + Na+ [extracellular] + threonine [extracellular] => homoserine [extracellular] + Na+ [cytosol] + threonine [cytosol]. MAR05795, encoded by SLC7A6. PMID 14770309, 14770310.
- homoserine [extracellular] + lysine [cytosol] + Na+ [extracellular] => homoserine [cytosol] + lysine [extracellular] + Na+ [cytosol]. MAR05897, encoded by SLC7A6. PMID 14770309, 14770310.
- homoserine [cytosol] + isoleucine [extracellular] + Na+ [extracellular] => homoserine [extracellular] + isoleucine [cytosol] + Na+ [cytosol]. MAR05826, encoded by SLC7A6. PMID 14770309, 14770310.
- homoserine [extracellular] + Na+ [extracellular] + ornithine [cytosol] => homoserine [cytosol] + Na+ [cytosol] + ornithine [extracellular]. MAR05899, encoded by SLC7A6. PMID 14770309, 14770310.
- homoserine [cytosol] + lysine [extracellular] => homoserine [extracellular] + lysine [cytosol]. MAR05921, encoded by SLC7A9 and SLC7A6 and SLC3A1. PMID 14770309, 14770310. Closed in the default model.
- homoserine [extracellular] + Na+ [extracellular] => homoserine [cytosol] + Na+ [cytosol]. MAR06379, encoded by SLC7A2 or SLC7A1 or SLC7A3. PMID 12845534, 10823827, 11452978, 15632147. Closed in the default model.
- homoserine [cytosol] + ornithine [extracellular] => homoserine [extracellular] + ornithine [cytosol]. MAR05953, encoded by SLC7A9 and SLC7A6 and SLC3A1. PMID 14770309, 14770310. Closed in the default model.
- H+ [cytosol] + homoserine [extracellular] + Na+ [extracellular] => H+ [extracellular] + homoserine [cytosol] + Na+ [cytosol]. MAR06383, encoded by SLC7A2 or SLC7A1 or SLC7A3. PMID 12845534. Closed in the default model.
- Na+ [extracellular] + ornithine [cytosol] + serine [extracellular] => Na+ [cytosol] + ornithine [extracellular] + serine [cytosol]. MAR05844, encoded by SLC7A6. PMID 14770309, 14770310.
- ornithine [extracellular] => ornithine [cytosol]. MAR05094, encoded by SLC7A2 or SLC38A4 or SLC7A1 or SLC7A3. PMID 14770310, 11004451, 15465786, 16082501, 17466261, 7718542, 10049700, 10072483, 10391915, 10574970, 11311135, 11389679, 11557028, 11564694, 11742812, 11827462, 12117417, 12824232, 14574404, 7690540, 9751058, 9759917, 12883891, 16288981, 1904693, 4424190, 6432599, 9868191. Closed in the default model.